One subsystem of EMBL GEMs Enhydrobacter aerosaccus ATCC 27094, a genome-scale metabolic model of Enhydrobacter aerosaccus ATCC 27094: 11 reactions and 22 genes.
The model file names no subsystems; reactions are grouped by the subsystem or pathway that their identifiers have in BiGG, VMH, KEGG or MetaCyc, so a group may be only a fragment of its pathway.

1. Alanyl aminopeptidase (cys-gly), EC 3.4.13.18
   Cys-Gly + H2O -> L-Cysteine + Glycine  (cytosol)
   Genes: WP_085932685.1 or WP_085933199.1 or WP_085934884.1

2. Cysteine Desulfhydrase, EC 4.4.1.8
   L-Cysteine + H2O -> Hydrogen sulfide + Ammonium + Pyruvate  (cytosol)
   Genes: WP_085932065.1 or WP_085933554.1

3. Cysteine synthase, EC 2.5.1.65
   O-Acetyl-L-serine + Hydrogen sulfide -> Acetate + L-Cysteine + H+  (cytosol)
   Genes: WP_085932997.1 or WP_085934574.1 or WP_085935086.1

4. Cysteine desulfurase
   L-Cysteine -> L-Alanine + Sulfur  (cytosol)
   Genes: WP_085933199.1

5. Sulfate adenyltransferase, EC 2.7.7.4
   ATP + GTP + H2O + Sulfate -> Adenosine 5'-phosphosulfate + GDP + Phosphate + Diphosphate  (cytosol)
   Genes: WP_085935461.1 or (WP_085935130.1 and WP_085936240.1)

6. Adenylyl-sulfate kinase, EC 2.7.1.25
   Adenosine 5'-phosphosulfate + ATP -> ADP + H+ + 3'-Phosphoadenylyl sulfate  (cytosol)
   Genes: WP_085936716.1

7. Phosphoadenylyl-sulfate reductase (thioredoxin), EC 1.8.4.8
   3'-Phosphoadenylyl sulfate + Reduced thioredoxin -> 2 H+ + Adenosine 3',5'-bisphosphate + Sulfite + Oxidized thioredoxin  (cytosol)
   Genes: WP_085935129.1 or WP_085936923.1 or WP_085937309.1 or WP_085938131.1

8. 3',5'-bisphosphate nucleotidase, EC 3.1.3.7
   H2O + Adenosine 3',5'-bisphosphate -> AMP + Phosphate  (cytosol)
   Genes: WP_085935782.1 or WP_085937989.1

9. Sulfite reductase  NADPH2, EC 1.8.1.2
   5 H+ + 3 NADPH + Sulfite -> 3 H2O + Hydrogen sulfide + 3 NADP+  (cytosol)
   Genes: WP_085936040.1

10. Phosphoadenylyl-sulfate reductase (glutaredoxin), EC 1.8.4.8
   Glutaredoxin (reduced) + 3'-Phosphoadenylyl sulfate -> Glutaredoxin (oxidized) + 2 H+ + Adenosine 3',5'-bisphosphate + Sulfite  (cytosol)
   Genes: WP_085937407.1 or WP_085937898.1

11. Serine O-acetyltransferase, EC 2.3.1.30
   Acetyl-CoA + L-Serine <-> O-Acetyl-L-serine + CoA  (cytosol)
   Genes: WP_085933684.1

Genes: WP_085936716.1, WP_085932685.1, WP_085933199.1, WP_085934884.1, WP_085935782.1, WP_085937989.1, WP_085932065.1, WP_085933554.1, WP_085932997.1, WP_085934574.1, WP_085935086.1, WP_085935129.1, WP_085936923.1, WP_085937309.1, WP_085938131.1, WP_085937407.1, WP_085937898.1, WP_085935461.1, WP_085935130.1, WP_085936240.1, WP_085933684.1, WP_085936040.1

Subsystem: Cysteine Metabolism